157688.7 (emmamglass/ProbioticsAndWomensHealth): Glycolysis / Gluconeogenesis
Organism: Leptotrichia hofstadii
29 reactions and 40 genes.
The model file names no subsystems; reactions are grouped by the subsystem or pathway that their identifiers have in BiGG, VMH, KEGG or MetaCyc, so a group may be only a fragment of its pathway.
Identifiers like csr:Cspa_c22530 are KEGG genes, often of other species, which seem to stand in for this genome's matching genes.

- Glucose-1-phosphate + H2O -> Phosphate + ALPHA-D-GLUCOSE in the cytosol. Alpha-D-Glucose-1-Phosphate Phosphohydrolase (EC 3.1.3.10), encoded by csr:Cspa_c22530 or lhf:JCM16775_2283.
- Protein N-pros-phosphohistidine + ALPHA-D-GLUCOSE <-> Protein histidine + 6-O-phosphonato-alpha-D-glucopyranose in the cytosol. Protein-N(pai)-phosphohistidine:sugar N(pai)-phosphotransferase (EC 2.7.1.69), encoded by lhg:JMUB5056_1514 or lhf:JCM16775_1111 or lsz:JCM16776_1699 or lhf:JCM16775_0302.
- Salicin + Protein N-pros-phosphohistidine <-> Salicin-6P + Protein histidine in the cytosol. Protein-N(pai)-phosphohistidine:sugar N(pai)-phosphotransferase (EC 2.7.1.69), encoded by lhf:JCM16775_1111 or lsz:JCM16776_1699.
- Salicin-6P + H2O <-> Saligenin + beta-D-Glucose 6-phosphate in the cytosol. Salicin 6-phosphate glucohydrolase (EC 3.2.1.86), encoded by lhf:JCM16775_2371 or lhf:JCM16775_1177 or lhf:JCM16775_1545 or lhf:JCM16775_2363.
- Arbutin-6P + H2O <-> Quinol + beta-D-Glucose 6-phosphate in the cytosol. Arbutin 6-phosphate glucohydrolase (EC 3.2.1.86), encoded by lhf:JCM16775_2371 or lhf:JCM16775_1177 or lhf:JCM16775_1545 or lhf:JCM16775_2363.
- D-glucose-6-phosphate <-> beta-D-Glucose 6-phosphate in the cytosol. Glucose-6-Phosphate Isomerase (EC 5.1.3.15, 5.3.1.9), encoded by lhf:JCM16775_0148.
- beta-D-Glucose 6-phosphate <-> D-fructose-6-phosphate in the cytosol. Glucose-6-Phosphate Isomerase (EC 5.3.1.9), encoded by lhf:JCM16775_0148.
- ATP + beta-D-Glucose <-> ADP + H+ + beta-D-Glucose 6-phosphate in the cytosol. Glucokinase (EC 2.7.1.1, 2.7.1.2), encoded by myl:C3E77_01360 or rdp:RD2015_3675 or lhf:JCM16775_1148.
- Ursin + Protein N-pros-phosphohistidine <-> Arbutin-6P + Protein histidine in the cytosol. Protein-N(pai)-phosphohistidine:sugar N(pai)-phosphotransferase (EC 2.7.1.69), encoded by lhf:JCM16775_1111 or lsz:JCM16776_1699.
- 6-O-phosphonato-alpha-D-glucopyranose <-> 6-O-phosphonato-beta-D-fructofuranose in the cytosol. RXN-6182 (EC 5.3.1.9), encoded by lhf:JCM16775_0148.
- ATP + 6-O-phosphonato-beta-D-fructofuranose <-> ADP + H+ + 1,6-di-O-phosphonato-beta-D-fructofuranose in the cytosol. 6-phosphofructokinase (EC 2.7.1.11), encoded by lhf:JCM16775_1428.
- 1,6-di-O-phosphonato-beta-D-fructofuranose <-> Glycerone-phosphate + Glyceraldehyde3-phosphate in the cytosol. 1,6-Diphosphofructose aldolase (EC 4.1.2.13), encoded by lhf:JCM16775_2255 or lhf:JCM16775_0801.
- Glyceraldehyde3-phosphate <-> Glycerone-phosphate in the cytosol. Triosephosphate Isomerase (EC 5.3.1.1), encoded by lhf:JCM16775_0656.
- H2O + NADP + Glyceraldehyde3-phosphate <-> NADPH + 2 H+ + 3-Phosphoglycerate in the cytosol. D-glyceraldehyde 3-phosphate:NADP+ oxidoreductase (EC 1.2.1.9), encoded by lhf:JCM16775_2204.
- 3-Phosphoglycerate + ATP <-> 1,3-Bisphospho-D-glycerate + ADP in the cytosol. 3-PGK (EC 2.7.2.3), encoded by lhf:JCM16775_0173.
- NAD + Phosphate + Glyceraldehyde3-phosphate <-> NADH + H+ + 1,3-Bisphospho-D-glycerate in the cytosol. 3-phosphoglyceraldehyde dehydrogenase (EC 1.2.1.12, 1.2.1.59), encoded by lhf:JCM16775_2392.
- 3-Phosphoglycerate <-> 2-Phospho-D-glycerate in the cytosol. 2-Phospho-D-glycerate 2,3-phosphomutase (EC 5.4.2.1, 5.4.2.11, 5.4.2.12), encoded by lhf:JCM16775_0273 or lhf:JCM16775_0625 or seqi:A6J79_07920.
- 2-Phospho-D-glycerate <-> H2O + Phosphoenolpyruvate in the cytosol. 14-3-2-protein (EC 4.2.1.11), encoded by lhf:JCM16775_0290.
- ATP + Oxaloacetate <-> ADP + CO2 + Phosphoenolpyruvate in the cytosol. ATP:oxaloacetate carboxy-lyase (transphosphorylating) (EC 4.1.1.49), encoded by lhf:JCM16775_0022.
- ADP + Phosphoenolpyruvate + H+ <-> ATP + Pyruvate in the cytosol. ATP:pyruvate 2-O-phosphotransferase (EC 2.7.1.40), encoded by lhf:JCM16775_1427.
- Pyruvate + TPP + H+ -> 2-Hydroxyethyl-ThPP + CO2 in the cytosol. pyruvate dehydrogenase E1 component alpha subunit (EC 1.2.4.1, 2.2.1.6, 4.1.1.1), encoded by lhf:JCM16775_0836 or lhf:JCM16775_0837 or lhf:JCM16775_1012 or lhf:JCM16775_1011.
- Lipoamide + 2-Hydroxyethyl-ThPP <-> TPP + S-Acetyldihydrolipoamide in the cytosol. 2-(alpha-Hydroxyethyl)thiamine diphosphate:lipoamide (EC 1.2.4.1), encoded by lhf:JCM16775_0836 or lhf:JCM16775_0837.
- Dihydrolipoamide + Acetyl-CoA <-> CoA + S-Acetyldihydrolipoamide in the cytosol. DIHYDLIPACETRANS-RXN (EC 2.3.1.12), encoded by lhf:JCM16775_0838.
- CoA + Pyruvate + 2 Oxidizedferredoxin <-> CO2 + Acetyl-CoA + H+ + 2 Reducedferredoxin in the cytosol. pyruvate synthase (EC 1.2.7.-, 1.2.7.1), encoded by lhf:JCM16775_2036.
- ATP + ALPHA-D-GLUCOSE <-> ADP + H+ + 6-O-phosphonato-alpha-D-glucopyranose in the cytosol. ATP:alpha-D-glucose 6-phosphotransferase (EC 2.7.1.1, 2.7.1.2), encoded by myl:C3E77_01360 or rdp:RD2015_3675 or lhf:JCM16775_1148.
- Ethanol + NAD <-> NADH + H+ + Acetaldehyde in the cytosol. ALCOHOL-DEHYDROG-RXN (EC 1.1.1.1, 1.1.1.71), encoded by lhf:JCM16775_2076 or lli:uc509_1501 or lhf:JCM16775_1962.
- Glucose-1-phosphate <-> D-glucose-6-phosphate in the cytosol. Phosphoglucomutase (EC 5.4.2.2, 5.4.2.5), encoded by scou:SCORR_v1c07590 or lhf:JCM16775_0208.
- D-Glucose <-> beta-D-Glucose in the cytosol. Aldose 1-epimerase (EC 5.1.3.3), encoded by marf:CJ739_3753.
- Dihydrolipoamide-E + NAD <-> Enzyme N6-(lipoyl)lysine + NADH + H+ in the cytosol. Enzyme N6-(Dihydrolipoyl)Lysine:Nad+ Oxidoreductase; Dihydrolipoyl Dehydrogenase (EC 1.8.1.4), encoded by lhf:JCM16775_0839.

Genes: csr:Cspa_c22530, lhf:JCM16775_2283, lhf:JCM16775_2371, lhf:JCM16775_1177, lhf:JCM16775_1545, lhf:JCM16775_2363, lhf:JCM16775_0836, lhf:JCM16775_0837, lhf:JCM16775_1012, lhf:JCM16775_1011, lhf:JCM16775_0148, lhg:JMUB5056_1514, lhf:JCM16775_1111, lsz:JCM16776_1699, lhf:JCM16775_0302, lhf:JCM16775_0838, lhf:JCM16775_0173, myl:C3E77_01360, rdp:RD2015_3675, lhf:JCM16775_1148, lhf:JCM16775_2204, lhf:JCM16775_0273, lhf:JCM16775_0625, seqi:A6J79_07920, lhf:JCM16775_2076, lli:uc509_1501, lhf:JCM16775_1962, lhf:JCM16775_0290, lhf:JCM16775_0656, scou:SCORR_v1c07590, lhf:JCM16775_0208, lhf:JCM16775_2255, lhf:JCM16775_0801, lhf:JCM16775_2036, lhf:JCM16775_0022, lhf:JCM16775_1427, lhf:JCM16775_1428, marf:CJ739_3753, lhf:JCM16775_2392, lhf:JCM16775_0839